446.995 (emmamglass/PATHGENN): Galactose metabolism
Organism: Legionella pneumophila
3 reactions and 5 genes.
The model file names no subsystems; reactions are grouped by the subsystem or pathway that their identifiers have in BiGG, VMH, KEGG or MetaCyc, so a group may be only a fragment of its pathway.
Identifiers like vta:A2985 are KEGG genes, often of other species, which seem to stand in for this genome's matching genes.

reaction | equation | compartment | EC | gene rule | PMID
4-epimerase | UDP-glucose <-> UDP-galactose | cytosol | 5.1.3.2 | vta:A2985 or mru:mru_1413 or ppsc:EHS13_21720 | -
Sucrose Alpha-Glucohydrolase | Sucrose + H2O <-> D-Fructose + ALPHA-D-GLUCOSE | cytosol | 3.2.1.10, 3.2.1.20, 3.2.1.26 | lan:Lacal_0669 | -
ATP:D-tagatose-6-phosphate 1-phosphotransferase | D-Tagatose 6-phosphate + ATP <-> D-Tagatose 1,6-biphosphate + ADP + H+ | cytosol | 2.7.1.11, 2.7.1.144, 2.7.1.56 | lpf:lpl1877 | -

Genes: vta:A2985, mru:mru_1413, ppsc:EHS13_21720, lan:Lacal_0669, lpf:lpl1877